# Metabolic pathways - Agathobaculum sp. NTUH-O15-33 (part 5 of 5)
KEGG pathway agat01100
Organism: Agathobaculum sp. NTUH-O15-33 (Prokaryotes > Bacteria > Clostridia > Agathobaculum)
Derived from the reference map by orthology, which does not show that the pathway is active here.

Further reactions
* L-Alanine <=> D-Alanine (R00401, EC 5.1.1.1). Catalysed by alanine racemase: alr (RWV98_09295).
* 4-Guanidinobutanamide <=> 4-Guanidinobutanoate. 4-Guanidinobutanamide + H2O <=> 4-Guanidinobutanoate + Ammonia (R03180, EC 3.5.1.4). Catalysed by amidase: RWV98_10370.
* D-Arginine <=> 5-Guanidino-2-oxopentanoate. D-Arginine + 2-Oxo acid <=> 5-Guanidino-2-oxopentanoate + D-Amino acid (R02924, EC 2.6.1.21). Catalysed by D-alanine transaminase: RWV98_08180.
* Indole <=> L-Tryptophan. L-Tryptophan + H2O <=> Indole + Pyruvate + Ammonia (R00673, EC 4.1.99.1). Catalysed by tryptophanase: RWV98_02360.
* Indole <=> L-Tryptophan. L-Serine + Indole <=> L-Tryptophan + H2O (R00674, EC 4.2.1.20). Catalysed by tryptophan synthase alpha chain: trpA; tryptophan synthase beta chain: trpB; tryptophan synthase beta chain: RWV98_16825.
* Pyridoxamine phosphate <=> Pyridoxamine. ATP + Pyridoxamine <=> ADP + Pyridoxamine phosphate (R02493, EC 2.7.1.35). Catalysed by pyridoxine kinase: RWV98_14165.
* 2-Dehydro-3-deoxy-D-gluconate <=> (4S)-4,6-Dihydroxy-2,5-dioxohexanoate. 2-Dehydro-3-deoxy-D-gluconate + NAD+ <=> (4S)-4,6-Dihydroxy-2,5-dioxohexanoate + NADH + H+ (R01542, EC 1.1.1.127). Catalysed by 2-dehydro-3-deoxy-D-gluconate 5-dehydrogenase: RWV98_11660.
* O-Phospho-L-serine <=> L-Cysteine. O-Phospho-L-serine + Hydrogen sulfide <=> L-Cysteine + Orthophosphate (R07274, EC 2.5.1.47). Catalysed by cysteine synthase: cysK.
* Thymidine <=> dTMP. dTMP + H2O <=> Thymidine + Orthophosphate (R01569, EC 3.1.3.5). Catalysed by 5'-nucleotidase: RWV98_02415.
* 7,8-Diaminononanoate <=> 8-Amino-7-(carboxyamino)nonanoate. 7,8-Diaminononanoate + CO2 <=> 8-Amino-7-(carboxyamino)nonanoate (R12933, EC 6.3.3.3). Catalysed by dethiobiotin synthetase: bioD.
* Biotin <=> Biotinyl-5'-AMP. ATP + Biotin <=> Diphosphate + Biotinyl-5'-AMP (R01074, EC 6.3.4.15). Catalysed by BirA family transcriptional regulator, biotin operon repressor / biotin---[acetyl-CoA-carboxylase] ligase: RWV98_13675.
* Biotinyl-5'-AMP <=> Holo-[carboxylase]. Biotinyl-5'-AMP + Apo-[carboxylase] <=> AMP + Holo-[carboxylase] (R05145, EC 6.3.4.15). Catalysed by BirA family transcriptional regulator, biotin operon repressor / biotin---[acetyl-CoA-carboxylase] ligase: RWV98_13675.
* HCO3- <=> CO2. HCO3- + H+ <=> CO2 + H2O (R10092, EC 4.2.1.1). Catalysed by carbonic anhydrase: RWV98_12180.
* Starch <=> Dextrin. Starch <=> Dextrin + Maltose (R02112, EC 3.2.1.1). Catalysed by alpha-amylase: RWV98_08670.
* Maltodextrin <=> Maltose. Maltodextrin + H2O <=> Maltose (R11262, EC 3.2.1.1). Catalysed by alpha-amylase: RWV98_08670.
* Maltose <=> D-Glucose. Amylose + n D-Glucose <=> n Maltose (R05196, EC 2.4.1.25). Catalysed by 4-alpha-glucanotransferase: malQ.
* S-Adenosyl-L-homocysteine <=> S-Inosyl-L-homocysteine. S-Adenosyl-L-homocysteine + H2O <=> S-Inosyl-L-homocysteine + Ammonia (R00193, EC 3.5.4.28). Catalysed by 5-methylthioadenosine/S-adenosylhomocysteine deaminase: RWV98_12135.
* Galactosylceramide <=> Sulfatide. Sulfatide + H2O <=> Galactosylceramide + Sulfate (R04856, EC 3.1.6.1). Catalysed by arylsulfatase: RWV98_13160.
* Methylamine <=> N-Methyl-L-glutamate. Methylamine + L-Glutamate <=> Ammonia + N-Methyl-L-glutamate (R01586, EC 2.1.1.21). Catalysed by methylamine---glutamate N-methyltransferase subunit C: RWV98_07990.
* Molybdoenzyme molybdenum cofactor <=> Cytidylyl molybdenum cofactor. Molybdoenzyme molybdenum cofactor + CTP <=> Cytidylyl molybdenum cofactor + Diphosphate (R11582, EC 2.7.7.76). Catalysed by molybdenum cofactor cytidylyltransferase: RWV98_06475.
* Propanoate <=> Propanoyl-CoA. Acetyl-CoA + Propanoate <=> Acetate + Propanoyl-CoA (R00928, EC 2.8.3.1). Catalysed by propionate CoA-transferase: RWV98_06145.
* Propanoate <=> Propanoyl phosphate. ATP + Propanoate <=> ADP + Propanoyl phosphate (R01353, EC 2.7.2.1). Catalysed by acetate kinase: RWV98_02050.
* D-Tagatose 6-phosphate <=> D-Tagatose 1,6-bisphosphate. D-Tagatose 6-phosphate + ATP <=> D-Tagatose 1,6-bisphosphate + ADP (R03236, EC 2.7.1.11). Catalysed by 6-phosphofructokinase 1: pfkA; ATP-dependent phosphofructokinase / diphosphate-dependent phosphofructokinase: RWV98_04325, RWV98_12870, RWV98_18480.
* D-Tagatose 1,6-bisphosphate <=> D-Glyceraldehyde 3-phosphate. D-Tagatose 1,6-bisphosphate <=> Glycerone phosphate + D-Glyceraldehyde 3-phosphate (R01069, EC 4.1.2.40). Catalysed by tagatose 1,6-diphosphate aldolase GatY/KbaY: RWV98_04300, RWV98_16990.
* D-Tagatose 6-phosphate <=> D-Tagatose 1,6-bisphosphate. CTP + D-Tagatose 6-phosphate <=> CDP + D-Tagatose 1,6-bisphosphate (R03237, EC 2.7.1.11). Catalysed by 6-phosphofructokinase 1: pfkA.
* D-Tagatose 6-phosphate <=> D-Tagatose 1,6-bisphosphate. UTP + D-Tagatose 6-phosphate <=> UDP + D-Tagatose 1,6-bisphosphate (R03238, EC 2.7.1.11). Catalysed by 6-phosphofructokinase 1: pfkA.
* D-Tagatose 6-phosphate <=> D-Tagatose 1,6-bisphosphate. ITP + D-Tagatose 6-phosphate <=> IDP + D-Tagatose 1,6-bisphosphate (R03239, EC 2.7.1.11). Catalysed by 6-phosphofructokinase 1: pfkA.
* Glycerone <=> Glycerol. Glycerol + NAD+ <=> Glycerone + NADH + H+ (R01034, EC 1.1.1.6). Catalysed by glycerol dehydrogenase: RWV98_11420.
* Agmatine <=> N-Carbamoylputrescine. Agmatine + H2O <=> N-Carbamoylputrescine + Ammonia (R01416, EC 3.5.3.12). Catalysed by agmatine deiminase: aguA (RWV98_16835).
* N-Carbamoylputrescine <=> Putrescine. N-Carbamoylputrescine + H2O <=> Putrescine + CO2 + Ammonia (R01152, EC 3.5.1.53). Catalysed by N-carbamoylputrescine amidase: aguB (RWV98_16830).
* 4-Aminobutyraldehyde <=> 4-Aminobutanoate. 4-Aminobutyraldehyde + NADP+ + H2O <=> 4-Aminobutanoate + NADPH + H+ (R01986, EC 1.2.1.3). Catalysed by aldehyde dehydrogenase (NAD+): RWV98_04200.
* 4-Aminobutyraldehyde <=> 4-Aminobutanoate. 4-Aminobutyraldehyde + NAD+ + H2O <=> 4-Aminobutanoate + NADH + H+ (R02549, EC 1.2.1.3). Catalysed by aldehyde dehydrogenase (NAD+): RWV98_04200.
* Putrescine <=> N-Acetylputrescine. Acetyl-CoA + Putrescine <=> CoA + N-Acetylputrescine (R01154, EC 2.3.1.57). Catalysed by diamine N-acetyltransferase: RWV98_15550.
* Agmatine <=> N1-[(S)-3-amino-3-carboxypropyl]agmatine. N1-[(S)-3-amino-3-carboxypropyl]agmatine + NADP+ + H2O <=> Agmatine + L-Aspartate 4-semialdehyde + NADPH + H+ (R13291, EC 1.5.1.55). Catalysed by carboxyaminopropylagmatine dehydrogenase: RWV98_02170.
* N1-[(S)-3-amino-3-carboxypropyl]agmatine <=> N1-(3-Aminopropyl)agmatine. N1-[(S)-3-amino-3-carboxypropyl]agmatine <=> N1-(3-Aminopropyl)agmatine + CO2 (R13284, EC 4.1.1.127). Catalysed by carboxyaminopropylagmatine decarboxylase: nspC (RWV98_02165).
* 3'-Phosphoadenylyl sulfate <=> Adenylyl sulfate. 3'-Phosphoadenylyl sulfate + H2O <=> Adenylyl sulfate + Orthophosphate (R00508, EC 3.1.3.7). Catalysed by bifunctional oligoribonuclease and PAP phosphatase NrnA: RWV98_03455.
* Galactitol <=> Galactitol 1-phosphate. Galactitol + Protein N(pi)-phospho-L-histidine <=> Galactitol 1-phosphate + Protein histidine (R05570, EC 2.7.1.200). Catalysed by galactitol PTS system EIIA component: RWV98_15105; galactitol PTS system EIIB component: RWV98_15115; galactitol PTS system EIIC component: RWV98_15120.
* Raffinose <=> Melibiose. Raffinose + H2O <=> Melibiose + D-Fructose (R02410, EC 3.2.1.26). Catalysed by beta-fructofuranosidase: RWV98_12350.
* Stachyose <=> D-Gal alpha 1->6D-Gal alpha 1->6D-Glucose. Stachyose + H2O <=> D-Gal alpha 1->6D-Gal alpha 1->6D-Glucose + D-Fructose (R03635, EC 3.2.1.26). Catalysed by beta-fructofuranosidase: RWV98_12350.
* sn-Glycerol 3-phosphate <=> Glycerone phosphate. sn-Glycerol 3-phosphate + NAD+ <=> Glycerone phosphate + NADH + H+ (R00842, EC 1.1.1.94). Catalysed by glycerol-3-phosphate dehydrogenase (NAD(P)+): RWV98_10760.
* sn-Glycerol 3-phosphate <=> Glycerone phosphate. sn-Glycerol 3-phosphate + NADP+ <=> Glycerone phosphate + NADPH + H+ (R00844, EC 1.1.1.94). Catalysed by glycerol-3-phosphate dehydrogenase (NAD(P)+): RWV98_10760.
* sn-Glycerol 3-phosphate <=> Glycerol. ATP + Glycerol <=> ADP + sn-Glycerol 3-phosphate (R00847, EC 2.7.1.30). Catalysed by glycerol kinase: glpK (RWV98_09445).
* sn-Glycerol 3-phosphate <=> 1-Acyl-sn-glycerol 3-phosphate. Acyl phosphate + sn-Glycerol 3-phosphate <=> 1-Acyl-sn-glycerol 3-phosphate + Orthophosphate (R12241, EC 2.3.1.275). Catalysed by acyl phosphate:glycerol-3-phosphate acyltransferase: plsY (RWV98_10765).
* 1,2-Diacyl-sn-glycerol <=> Phosphatidate. ATP + 1,2-Diacyl-sn-glycerol <=> ADP + Phosphatidate (R02240, EC 2.7.1.107). Catalysed by diacylglycerol kinase (ATP): RWV98_14315; diacylglycerol kinase (ATP): RWV98_09690.
* 1,2-Diacyl-sn-glycerol <=> 3-D-Glucosyl-1,2-diacylglycerol. UDP-glucose + 1,2-Diacyl-sn-glycerol <=> UDP + 3-D-Glucosyl-1,2-diacylglycerol (R02689, EC 2.4.1.315). Catalysed by processive 1,2-diacylglycerol beta-glucosyltransferase: RWV98_13795.
* 3-D-Glucosyl-1,2-diacylglycerol <=> Diglucosyldiacylglycerol. 3-D-Glucosyl-1,2-diacylglycerol + UDP-glucose <=> Diglucosyldiacylglycerol + UDP (R04377, EC 2.4.1.315). Catalysed by processive 1,2-diacylglycerol beta-glucosyltransferase: RWV98_13795.
* N-Acetyl-D-glucosamine 6-phosphate <=> D-Glucosamine 6-phosphate. N-Acetyl-D-glucosamine 6-phosphate + H2O <=> D-Glucosamine 6-phosphate + Acetate (R02059, EC 3.5.1.25). Catalysed by N-acetylglucosamine-6-phosphate deacetylase: nagA (RWV98_01145), nagA (RWV98_18320).
* N-Acetyl-D-glucosamine 6-phosphate <=> N-Acetyl-D-mannosamine 6-phosphate (R02087, EC 5.1.3.9). Catalysed by N-acylglucosamine-6-phosphate 2-epimerase: RWV98_15540, RWV98_18575.
* CDP-diacylglycerol <=> Phosphatidylglycerophosphate. CDP-diacylglycerol + sn-Glycerol 3-phosphate <=> CMP + Phosphatidylglycerophosphate (R01801, EC 2.7.8.5). Catalysed by CDP-diacylglycerol---glycerol-3-phosphate 3-phosphatidyltransferase: pgsA (RWV98_00735).
* Phosphatidylglycerophosphate <=> Phosphatidylglycerol. Phosphatidylglycerophosphate + H2O <=> Phosphatidylglycerol + Orthophosphate (R02029, EC 3.1.3.27). Catalysed by phosphatidylglycerophosphatase: RWV98_04680.
* Cardiolipin <=> Phosphatidylglycerol. 2 Phosphatidylglycerol <=> Cardiolipin + Glycerol (R07390, EC 2.7.8.-). Catalysed by cardiolipin synthase A/B: cls (RWV98_11820).
* D-Glucose 6-phosphate <=> D-Glucose. ATP + D-Glucose <=> ADP + D-Glucose 6-phosphate (R00299, EC 2.7.1.2). Catalysed by glucokinase: RWV98_13405.
* D-Glucose 6-phosphate <=> D-Fructose 6-phosphate (R00771, EC 5.3.1.9). Catalysed by glucose-6-phosphate isomerase: RWV98_11015.
* D-Ornithine <=> 5-Amino-2-oxopentanoic acid. D-Ornithine + 2-Oxo acid <=> 5-Amino-2-oxopentanoic acid + D-Amino acid (R02459, EC 2.6.1.21). Catalysed by D-alanine transaminase: RWV98_08180.
* L-Asparagine <=> L-Aspartate. L-Asparagine + H2O <=> L-Aspartate + Ammonia (R00485, EC 3.5.1.1). Catalysed by L-asparaginase: RWV98_18980.
* L-Asparagine <=> L-Aspartate. ATP + L-Aspartate + L-Glutamine + H2O <=> AMP + Diphosphate + L-Asparagine + L-Glutamate (R00578, EC 6.3.5.4). Catalysed by asparagine synthase (glutamine-hydrolysing): asnB (RWV98_17930).
* ITP <=> IMP. ITP + H2O <=> IMP + Diphosphate (R00720, EC 3.6.1.66). Catalysed by XTP/dITP diphosphohydrolase: rdgB.
* Maltose 6'-phosphate <=> D-Glucose 6-phosphate. H2O + Maltose 6'-phosphate <=> D-Glucose + D-Glucose 6-phosphate (R00838, EC 3.2.1.122). Catalysed by maltose-6'-phosphate glucosidase: RWV98_15990, RWV98_16805.
* D-Sorbitol <=> D-Fructose. D-Sorbitol + NAD+ <=> D-Fructose + NADH + H+ (R00875, EC 1.1.1.14). Catalysed by L-iditol 2-dehydrogenase: RWV98_00995, RWV98_11735, RWV98_12635.
* ADP-ribose <=> D-Ribose 5-phosphate. ADP-ribose + H2O <=> AMP + D-Ribose 5-phosphate (R01054, EC 3.6.1.13, 3.6.1.-). Catalysed by ADP-ribose diphosphatase: RWV98_01815.
* O-Acetyl-L-homoserine <=> L-Homocysteine. O-Acetyl-L-homoserine + Hydrogen sulfide <=> L-Homocysteine + Acetate (R01287, EC 2.5.1.49). Catalysed by O-acetylhomoserine (thiol)-lyase: RWV98_11280, RWV98_14695.
* 2-Oxosuccinamate <=> Oxaloacetate. 2-Oxosuccinamate + H2O <=> Oxaloacetate + Ammonia (R00348, EC 3.5.1.3). Catalysed by omega-amidase: RWV98_12720.
* Deoxycytidine <=> dCMP. dCMP + H2O <=> Deoxycytidine + Orthophosphate (R01664, EC 3.1.3.5). Catalysed by 5'-nucleotidase: RWV98_02415.
* (R)-S-Lactoylglutathione <=> (R)-Lactate. (R)-S-Lactoylglutathione + H2O <=> Glutathione + (R)-Lactate (R01736, EC 3.1.2.6). Catalysed by hydroxyacylglutathione hydrolase: RWV98_11140.
* O-Acetyl-L-homoserine <=> L-Homoserine. Acetyl-CoA + L-Homoserine <=> CoA + O-Acetyl-L-homoserine (R01776, EC 2.3.1.31). Catalysed by homoserine O-succinyltransferase/O-acetyltransferase: metA.
* O-Acetyl-L-homoserine <=> L-Homocysteine. O-Acetyl-L-homoserine + Thiosulfate + Thioredoxin + H+ <=> L-Homocysteine + Sulfite + Thioredoxin disulfide + Acetate (R02026). Catalysed by O-acetylhomoserine (thiol)-lyase: RWV98_11280, RWV98_14695.
* Imidazole-4-acetaldehyde <=> Imidazole-4-acetate. Imidazole-4-acetaldehyde + NAD+ + H2O <=> Imidazole-4-acetate + NADH + H+ (R04065, EC 1.2.1.3). Catalysed by aldehyde dehydrogenase (NAD+): RWV98_04200.
* (S)-Lactaldehyde <=> Methylglyoxal. (S)-Lactaldehyde + NAD+ <=> Methylglyoxal + NADH + H+ (R10715, EC 1.1.1.6). Catalysed by glycerol dehydrogenase: RWV98_11420.
* Nicotinamide-beta-riboside <=> Nicotinamide. Nicotinamide-beta-riboside + Orthophosphate <=> Nicotinamide + alpha-D-Ribose 1-phosphate (R02294, EC 2.4.2.1). Catalysed by purine-nucleoside phosphorylase: RWV98_12130.
* Nicotinamide-beta-riboside <=> Nicotinamide D-ribonucleotide. Nicotinamide D-ribonucleotide + H2O <=> Nicotinamide-beta-riboside + Orthophosphate (R02323, EC 3.1.3.5). Catalysed by 5'-nucleotidase: RWV98_02415.
* Nicotinamide D-ribonucleotide <=> NAD+. ATP + Nicotinamide D-ribonucleotide <=> Diphosphate + NAD+ (R00137, EC 2.7.7.18). Catalysed by nicotinate-nucleotide adenylyltransferase: nadD.
* Deoxyuridine <=> dUMP. dUMP + H2O <=> Deoxyuridine + Orthophosphate (R02102, EC 3.1.3.5). Catalysed by 5'-nucleotidase: RWV98_02415.
* Deoxyuridine <=> Uracil. Deoxyuridine + Orthophosphate <=> Uracil + 2-Deoxy-D-ribose 1-phosphate (R02484, EC 2.4.2.3, 2.4.2.1). Catalysed by uridine phosphorylase: udp; purine-nucleoside phosphorylase: RWV98_12130.
* (R)-S-Lactoylglutathione <=> Methylglyoxal. (R)-S-Lactoylglutathione <=> Glutathione + Methylglyoxal (R02530, EC 4.4.1.5). Catalysed by lactoylglutathione lyase: RWV98_08495, RWV98_13380, RWV98_16510.
* Mannitol <=> D-Mannitol 1-phosphate. Protein N(pi)-phospho-L-histidine + Mannitol <=> Protein histidine + D-Mannitol 1-phosphate (R02704, EC 2.7.1.197). Catalysed by mannitol PTS system EIIA component: RWV98_18550; mannitol PTS system EIICBA or EIICB component: RWV98_18560.
* beta-D-Fructose 6-phosphate <=> alpha-D-Glucose 6-phosphate. alpha-D-Glucose 6-phosphate <=> beta-D-Fructose 6-phosphate (R02740, EC 5.3.1.9). Catalysed by glucose-6-phosphate isomerase: RWV98_11015.
* 3-Oxoacyl-[acyl-carrier protein] <=> (3R)-3-Hydroxyacyl-[acyl-carrier protein]. (3R)-3-Hydroxyacyl-[acyl-carrier protein] + NADP+ <=> 3-Oxoacyl-[acyl-carrier protein] + NADPH + H+ (R02767, EC 1.1.1.100). Catalysed by 3-oxoacyl-[acyl-carrier protein] reductase: fabG, RWV98_10725, RWV98_12310, RWV98_17320.
* (3R)-3-Hydroxyacyl-[acyl-carrier protein] <=> trans-2,3-Dehydroacyl-[acyl-carrier protein]. (3R)-3-Hydroxyacyl-[acyl-carrier protein] <=> trans-2,3-Dehydroacyl-[acyl-carrier protein] + H2O (R10208, EC 4.2.1.59). Catalysed by 3-hydroxyacyl-[acyl-carrier-protein] dehydratase: fabZ.
* UDP-N-acetylmuramoyl-L-alanine <=> UDP-N-acetylmuramoyl-L-alanyl-D-glutamate. ATP + UDP-N-acetylmuramoyl-L-alanine + D-Glutamate <=> ADP + Orthophosphate + UDP-N-acetylmuramoyl-L-alanyl-D-glutamate (R02783, EC 6.3.2.9). Catalysed by UDP-N-acetylmuramoylalanine--D-glutamate ligase: murD (RWV98_12775).
* UDP-N-acetylmuramoyl-L-alanyl-gamma-D-glutamyl-L-lysine <=> UDPMurNAc(oyl-L-Ala-D-gamma-Glu-L-Lys-D-Ala-D-Ala). ATP + UDP-N-acetylmuramoyl-L-alanyl-gamma-D-glutamyl-L-lysine + D-Alanyl-D-alanine <=> ADP + Orthophosphate + UDPMurNAc(oyl-L-Ala-D-gamma-Glu-L-Lys-D-Ala-D-Ala) (R04573, EC 6.3.2.10). Catalysed by UDP-N-acetylmuramoyl-tripeptide--D-alanyl-D-alanine ligase: murF.
* UDPMurNAc(oyl-L-Ala-D-gamma-Glu-L-Lys-D-Ala-D-Ala) <=> MurAc(oyl-L-Ala-D-gamma-Glu-L-Lys-D-Ala-D-Ala)-diphospho-undecaprenol. UDPMurNAc(oyl-L-Ala-D-gamma-Glu-L-Lys-D-Ala-D-Ala) + di-trans,poly-cis-Undecaprenyl phosphate <=> UMP + MurAc(oyl-L-Ala-D-gamma-Glu-L-Lys-D-Ala-D-Ala)-diphospho-undecaprenol (R05629, EC 2.7.8.13). Catalysed by phospho-N-acetylmuramoyl-pentapeptide-transferase: mraY.
* MurAc(oyl-L-Ala-D-gamma-Glu-L-Lys-D-Ala-D-Ala)-diphospho-undecaprenol <=> Undecaprenyl-diphospho-N-acetylmuramoyl-(N-acetylglucosamine)-L-alanyl-gamma-D-glutamyl-L-lysyl-D-alanyl-D-alanine. MurAc(oyl-L-Ala-D-gamma-Glu-L-Lys-D-Ala-D-Ala)-diphospho-undecaprenol + UDP-N-acetyl-alpha-D-glucosamine <=> Undecaprenyl-diphospho-N-acetylmuramoyl-(N-acetylglucosamine)-L-alanyl-gamma-D-glutamyl-L-lysyl-D-alanyl-D-alanine + UDP (R05662, EC 2.4.1.227). Catalysed by UDP-N-acetylglucosamine--N-acetylmuramyl-(pentapeptide) pyrophosphoryl-undecaprenol N-acetylglucosamine transferase: murG.
* Undecaprenyl-diphospho-N-acetylmuramoyl-(N-acetylglucosamine)-L-alanyl-gamma-D-glutamyl-L-lysyl-D-alanyl-D-alanine <=> Undecaprenyl-diphospho-N-acetylmuramoyl-(N-acetylglucosamine)-L-alanyl-D-isoglutaminyl-L-lysyl-D-alanyl-D-alanine. ATP + Undecaprenyl-diphospho-N-acetylmuramoyl-(N-acetylglucosamine)-L-alanyl-gamma-D-glutamyl-L-lysyl-D-alanyl-D-alanine + Ammonia <=> ADP + Orthophosphate + Undecaprenyl-diphospho-N-acetylmuramoyl-(N-acetylglucosamine)-L-alanyl-D-isoglutaminyl-L-lysyl-D-alanyl-D-alanine (R05030, EC 6.3.5.13). Catalysed by lipid II isoglutaminyl synthase (glutamine-hydrolysing): RWV98_18845; lipid II isoglutaminyl synthase (glutamine-hydrolysing): RWV98_18840.
* XTP <=> Xanthosine 5'-phosphate. XTP + H2O <=> Xanthosine 5'-phosphate + Diphosphate (R02720, EC 3.6.1.66). Catalysed by XTP/dITP diphosphohydrolase: rdgB.
* Pantetheine <=> Pantetheine 4'-phosphate. ATP + Pantetheine <=> ADP + Pantetheine 4'-phosphate (R02971, EC 2.7.1.33). Catalysed by type III pantothenate kinase: RWV98_11000, RWV98_11030.
* Vinylacetyl-CoA <=> Crotonoyl-CoA (R03031, EC 5.3.3.3). Catalysed by 4-hydroxybutyryl-CoA dehydratase / vinylacetyl-CoA-Delta-isomerase: RWV98_04230, RWV98_06155, RWV98_10260.
* 3-Mercaptolactate <=> Mercaptopyruvate. 3-Mercaptolactate + NAD+ <=> Mercaptopyruvate + NADH + H+ (R03104, EC 1.1.1.27). Catalysed by L-lactate dehydrogenase: RWV98_12955.
* UDP-N-acetylmuramoyl-L-alanine <=> UDP-N-acetylmuramate. ATP + UDP-N-acetylmuramate + L-Alanine <=> ADP + Orthophosphate + UDP-N-acetylmuramoyl-L-alanine (R03193, EC 6.3.2.8). Catalysed by UDP-N-acetylmuramate--alanine ligase: murC (RWV98_13785).
* 4-Trimethylammoniobutanal <=> 4-Trimethylammoniobutanoate. 4-Trimethylammoniobutanal + NAD+ + H2O <=> 4-Trimethylammoniobutanoate + NADH + H+ (R03283, EC 1.2.1.3). Catalysed by aldehyde dehydrogenase (NAD+): RWV98_04200.
* 2-Carboxy-2,5-dihydro-5-oxofuran-2-acetate <=> 2-Oxo-2,3-dihydrofuran-5-acetate. 2-Carboxy-2,5-dihydro-5-oxofuran-2-acetate <=> 2-Oxo-2,3-dihydrofuran-5-acetate + CO2 (R03470, EC 4.1.1.44). Catalysed by 4-carboxymuconolactone decarboxylase: RWV98_13755.
* 2',3'-Cyclic AMP <=> 3'-AMP. 2',3'-Cyclic AMP + H2O <=> 3'-AMP (R03537, EC 3.1.4.16). Catalysed by 2',3'-cyclic-nucleotide 2'-phosphodiesterase: RWV98_16465.
* 2',3'-Cyclic UMP <=> 3'-UMP. 2',3'-Cyclic UMP + H2O <=> 3'-UMP (R03538, EC 3.1.4.16). Catalysed by 2',3'-cyclic-nucleotide 2'-phosphodiesterase: RWV98_16465.
* Carbamate <=> Carbamoyl phosphate. ATP + Carbamate <=> ADP + Carbamoyl phosphate (R01395, EC 6.3.5.5). Catalysed by carbamoyl-phosphate synthase large subunit: carB; carbamoyl-phosphate synthase small subunit: RWV98_01195.
* D-Allose 6-phosphate <=> D-Allulose 6-phosphate (R09030, EC 5.3.1.6). Catalysed by ribose 5-phosphate isomerase B: rpiB.
* Glutaminyl-tRNA <=> L-Glutamine. ATP + L-Glutamine + tRNA(Gln) <=> AMP + Diphosphate + Glutaminyl-tRNA (R03652, EC 6.1.1.18). Catalysed by glutaminyl-tRNA synthetase: RWV98_12920.
* Glutaminyl-tRNA <=> L-Glutamyl-tRNA(Gln). Glutaminyl-tRNA + L-Glutamate + Orthophosphate + ADP <=> L-Glutamyl-tRNA(Gln) + L-Glutamine + ATP + H2O (R03905, EC 6.3.5.7). Catalysed by aspartyl-tRNA(Asn)/glutamyl-tRNA(Gln) amidotransferase subunit A: gatA (RWV98_12190); aspartyl-tRNA(Asn)/glutamyl-tRNA(Gln) amidotransferase subunit B: gatB (RWV98_12185); aspartyl-tRNA(Asn)/glutamyl-tRNA(Gln) amidotransferase subunit C: RWV98_12195.
* 2',3'-Cyclic CMP <=> 3'-CMP. 2',3'-Cyclic CMP + H2O <=> 3'-CMP (R03929, EC 3.1.4.16). Catalysed by 2',3'-cyclic-nucleotide 2'-phosphodiesterase: RWV98_16465.
* 2-Hydroxyglutarate <=> 2-Hydroxyglutaryl-CoA. Acetyl-CoA + 2-Hydroxyglutarate <=> Acetate + 2-Hydroxyglutaryl-CoA (R04000, EC 2.8.3.12). Catalysed by glutaconate CoA-transferase, subunit A: RWV98_11965, RWV98_11985; glutaconate CoA-transferase, subunit B: RWV98_11960, RWV98_11980.
* 2-Aminoethylphosphonate <=> Phosphonoacetaldehyde. 2-Aminoethylphosphonate + Pyruvate <=> Phosphonoacetaldehyde + L-Alanine (R04152, EC 2.6.1.37). Catalysed by 2-aminoethylphosphonate-pyruvate transaminase: phnW (RWV98_08485).
* 2-Methylbut-2-enoyl-CoA <=> (S)-2-Methylbutanoyl-CoA. (S)-2-Methylbutanoyl-CoA + Acceptor <=> 2-Methylbut-2-enoyl-CoA + Reduced acceptor (R03172, EC 1.3.8.1, 1.3.8.7). Catalysed by butyryl-CoA dehydrogenase: RWV98_02565, RWV98_05280, RWV98_17925; acyl-CoA dehydrogenase: RWV98_12040.
* 4-Hydroxyphenylethanol <=> 4-Hydroxyphenylacetaldehyde. 4-Hydroxyphenylethanol + NAD+ <=> 4-Hydroxyphenylacetaldehyde + NADH + H+ (R04304, EC 1.1.1.90). Catalysed by aryl-alcohol dehydrogenase: RWV98_12645.
* Phenylpropanoate <=> trans-Cinnamate. Phenylpropanoate + NAD+ <=> trans-Cinnamate + NADH + H+ (R02252, EC 1.3.1.31). Catalysed by 2-enoate reductase: RWV98_05470.
* 5-Hydroxyindoleacetaldehyde <=> 5-Hydroxyindoleacetate. 5-Hydroxyindoleacetaldehyde + NAD+ + H2O <=> 5-Hydroxyindoleacetate + H+ + NADH (R04903, EC 1.2.1.3). Catalysed by aldehyde dehydrogenase (NAD+): RWV98_04200.
* L-Selenocystathionine <=> Selenohomocysteine. L-Selenocystathionine + H2O <=> Selenohomocysteine + Ammonia + Pyruvate (R04941, EC 4.4.1.13). Catalysed by cysteine-S-conjugate beta-lyase: RWV98_04380.
* Selenohomocysteine <=> L-Selenomethionine. Selenohomocysteine + 5-Methyltetrahydropteroyltri-L-glutamate <=> L-Selenomethionine + Tetrahydropteroyltri-L-glutamate (R09365, EC 2.1.1.13). Catalysed by 5-methyltetrahydrofolate--homocysteine methyltransferase: RWV98_09870.
* L-Selenomethionine <=> Selenomethionyl-tRNA(Met). ATP + L-Selenomethionine + tRNA(Met) <=> AMP + Diphosphate + Selenomethionyl-tRNA(Met) (R04773, EC 6.1.1.10). Catalysed by methionyl-tRNA synthetase: metG (RWV98_04945).
* 2',3'-Cyclic GMP <=> Guanosine 3'-phosphate. 2',3'-Cyclic GMP + H2O <=> Guanosine 3'-phosphate (R05135, EC 3.1.4.16). Catalysed by 2',3'-cyclic-nucleotide 2'-phosphodiesterase: RWV98_16465.
* trans-3-Chloroacrylic acid <=> trans-3-Chloroallyl aldehyde. trans-3-Chloroallyl aldehyde + H2O <=> trans-3-Chloroacrylic acid + 2 H+ (R05237, EC 1.2.1.3). Catalysed by aldehyde dehydrogenase (NAD+): RWV98_04200.
* cis-3-Chloroacrylic acid <=> cis-3-Chloroallyl aldehyde. cis-3-Chloroallyl aldehyde + H2O <=> cis-3-Chloroacrylic acid + 2 H+ (R05238, EC 1.2.1.3). Catalysed by aldehyde dehydrogenase (NAD+): RWV98_04200.
* Chloroacetic acid <=> Chloroacetaldehyde. Chloroacetaldehyde + NAD+ + H2O <=> Chloroacetic acid + NADH + H+ (R05286, EC 1.2.1.3). Catalysed by aldehyde dehydrogenase (NAD+): RWV98_04200.
* Cobalt-precorrin 3 <=> Cobalt-precorrin 4. Cobalt-precorrin 3 + S-Adenosyl-L-methionine <=> Cobalt-precorrin 4 + S-Adenosyl-L-homocysteine (R05809, EC 2.1.1.131). Catalysed by precorrin-3B C17-methyltransferase / cobalt-factor III methyltransferase: cobJ.
* D-Sorbitol <=> Sorbitol 6-phosphate. Protein N(pi)-phospho-L-histidine + D-Sorbitol <=> Protein histidine + Sorbitol 6-phosphate (R05820, EC 2.7.1.198). Catalysed by glucitol/sorbitol PTS system EIIA component: RWV98_17215; glucitol/sorbitol PTS system EIIB component: RWV98_17220; glucitol/sorbitol PTS system EIIC component: RWV98_17225.
* L-Allothreonine <=> Glycine. L-Allothreonine <=> Glycine + Acetaldehyde (R06171, EC 4.1.2.48). Catalysed by threonine aldolase: RWV98_02340.
* (R)-Lipoate <=> Lipoyl-AMP. ATP + (R)-Lipoate <=> Diphosphate + Lipoyl-AMP (R07770, EC 6.3.1.20). Catalysed by lipoate---protein ligase: RWV98_10350.
* 1D-chiro-Inositol <=> 1-Keto-D-chiro-inositol. 1D-chiro-Inositol + NAD+ <=> 1-Keto-D-chiro-inositol + NADH + H+ (R09951, EC 1.1.1.369). Catalysed by myo-inositol 2-dehydrogenase / D-chiro-inositol 1-dehydrogenase: iolG, RWV98_01160, RWV98_01700, RWV98_03950, RWV98_06525, RWV98_06860, RWV98_11455, RWV98_11885, RWV98_13720, RWV98_13725, RWV98_14890, RWV98_18175.
* 1-Keto-D-chiro-inositol <=> 2,4,6/3,5-Pentahydroxycyclohexanone (R09952, EC 5.3.99.11). Catalysed by 2-keto-myo-inositol isomerase: RWV98_00970, RWV98_01695, RWV98_05100, RWV98_07810, RWV98_13140, RWV98_16950.
* Propan-2-ol <=> Acetone. Propan-2-ol + NAD+ <=> Acetone + NADH + H+ (R10703, EC 1.1.1.-). Catalysed by alcohol dehydrogenase: RWV98_07805.
* Propane-1,2-diol <=> Hydroxyacetone. Propane-1,2-diol + NAD+ <=> Hydroxyacetone + NADH + H+ (R10717, EC 1.1.1.6). Catalysed by glycerol dehydrogenase: RWV98_11420.
* (S)-2-Aminobutanoate <=> 2-Oxobutanoate. (S)-2-Aminobutanoate + 2-Oxoglutarate <=> 2-Oxobutanoate + L-Glutamate (R10991, EC 2.6.1.42). Catalysed by branched-chain amino acid aminotransferase: RWV98_08865.
* (R)-Lipoate <=> Enzyme N6-(lipoyl)lysine. ATP + (R)-Lipoate + [Lipoyl-carrier protein]-L-lysine <=> Protein N6-(lipoyl)lysine + AMP + Diphosphate (R11143, EC 6.3.1.20). Catalysed by lipoate---protein ligase: RWV98_10350.
* Acyl-[acyl-carrier protein] <=> Acyl phosphate. Acyl-[acyl-carrier protein] + Orthophosphate <=> Acyl phosphate + Acyl-carrier protein (R12240, EC 2.3.1.274). Catalysed by phosphate acyltransferase: plsX (RWV98_11545).
* (R)-Lipoate <=> Lipoylprotein. ATP + (R)-Lipoate + Glycine cleavage system H <=> Lipoylprotein + AMP + Diphosphate (R12433, EC 6.3.1.20). Catalysed by lipoate---protein ligase: RWV98_10350.
* Dihydrolipoate <=> Dihydrolipoyl-AMP. ATP + Dihydrolipoate <=> Dihydrolipoyl-AMP + Diphosphate (R12434). Catalysed by lipoate---protein ligase: RWV98_10350.
* Acyl-[acyl-carrier protein] + Malonyl-[acyl-carrier protein] <=> 3-Oxoacyl-[acyl-carrier protein] + CO2 + Acyl-carrier protein (R02768, EC 2.3.1.179). Catalysed by 3-oxoacyl-[acyl-carrier-protein] synthase II: fabF.

Other genes on the map
* RWV98_13485: F0F1 ATP synthase subunit A [K02108]
* atpF (RWV98_13475): F-type H+-transporting ATPase subunit b [K02109]
* atpE (RWV98_13480): F-type H+-transporting ATPase subunit c [K02110]
* atpA (RWV98_13465): F0F1 ATP synthase subunit alpha [K02111; EC 7.1.2.2, 7.2.2.1]
* atpD (RWV98_13455): F0F1 ATP synthase subunit beta [K02112; EC 7.1.2.2, 7.2.2.1]
* atpH (RWV98_13470): F-type H+-transporting ATPase subunit delta [K02113]
* atpC (RWV98_13450): F-type H+-transporting ATPase subunit epsilon [K02114]
* atpG (RWV98_13460): F-type H+-transporting ATPase subunit gamma [K02115]
* nagB (RWV98_01140): glucosamine-6-phosphate deaminase [K02564; EC 3.5.99.6]
* RWV98_18315: glucosamine-6-phosphate deaminase [K02564; EC 3.5.99.6]
* RWV98_02245: transglycosylase domain-containing protein [K05366; EC 2.4.99.28, 3.4.16.4]
* RWV98_08380: penicillin-binding transpeptidase domain-containing protein [K05515; EC 3.4.16.4]
* RWV98_12240: D-alanyl-D-alanine carboxypeptidase family protein [K07258; EC 3.4.16.4]
* RWV98_13505: D-alanyl-D-alanine carboxypeptidase family protein [K07258; EC 3.4.16.4]
* RWV98_14370: D-alanyl-D-alanine carboxypeptidase family protein [K07258; EC 3.4.16.4]
* RWV98_00720: M15 family metallopeptidase [K07260; EC 3.4.17.14]
* RWV98_04555: M15 family metallopeptidase [K07260; EC 3.4.17.14]
* RWV98_06585: fumarylacetoacetate hydrolase family protein [K29029; EC 5.3.2.2]

Modules complete in this genome
* Valine/isoleucine biosynthesis, pyruvate => valine / 2-oxobutanoate => isoleucine (M00019)
* Cysteine biosynthesis, serine => cysteine (M00021)
* Ornithine biosynthesis, glutamate => ornithine (M00028)
* C1-unit interconversion, prokaryotes (M00140)
* Citrate cycle, first carbon oxidation, oxaloacetate => 2-oxoglutarate (M00010)
* PRPP biosynthesis, ribose-5P => PRPP (M00005)
* Pentose phosphate pathway, oxidative phase, glucose-6P => ribulose-5P (M00006)
* Proline biosynthesis, glutamate => proline (M00015)
* Coenzyme A biosynthesis, pantothenate => CoA (M00120)
* Galactose degradation, Leloir pathway, galactose => alpha-D-glucose-1P (M00632)
* UDP-Gal biosynthesis, Gal => UDP-Gal (M00554)
* Isoleucine biosynthesis, threonine => 2-oxobutanoate => isoleucine (M00570)
* F-type ATPase, prokaryotes and chloroplasts (M00157)
* Phosphate acetyltransferase-acetate kinase pathway, acetyl-CoA => acetate (M00579)
* Leucine biosynthesis, 2-oxoisovalerate => 2-oxoisocaproate (M00432)
* Fatty acid biosynthesis, initiation (M00082)
* Fatty acid biosynthesis, elongation (M00083)
* Pyruvate oxidation, pyruvate => acetyl-CoA (M00307)
* Arginine biosynthesis, ornithine => arginine (M00844)
* dTDP-L-Rha biosynthesis, Glc-1P => dTDP-L-Rha (M00793)
* Glycogen biosynthesis, glucose-1P => glycogen/starch (M00854)
* UDP-GlcNAc biosynthesis, prokaryotes, Fru-6P => UDP-GlcNAc (M00909)
* UDP-MurNAc biosynthesis, Fru-6P => UDP-MurNAc (M00995)
* UDP-ManNAcA biosynthesis, UDP-GlcNAc => UDP-ManNAcA (M01014)

Related pathways
* Glycolysis / Gluconeogenesis; Citrate cycle (TCA cycle); Pentose phosphate pathway; Pentose and glucuronate interconversions; Fructose and mannose metabolism; Galactose metabolism; Ascorbate and aldarate metabolism; Fatty acid biosynthesis; Fatty acid degradation; Oxidative phosphorylation; Arginine biosynthesis; Purine metabolism; Pyrimidine metabolism; Alanine, aspartate and glutamate metabolism; Glycine, serine and threonine metabolism; Monobactam biosynthesis; Cysteine and methionine metabolism; Valine, leucine and isoleucine degradation; Valine, leucine and isoleucine biosynthesis; Lysine biosynthesis; Lysine degradation; Arginine and proline metabolism; Carbapenem biosynthesis; Histidine metabolism; Tyrosine metabolism; Phenylalanine metabolism; Benzoate degradation; Tryptophan metabolism; Phenylalanine, tyrosine and tryptophan biosynthesis; Novobiocin biosynthesis; beta-Alanine metabolism; Taurine and hypotaurine metabolism; Phosphonate and phosphinate metabolism; Selenocompound metabolism; Cyanoamino acid metabolism; D-Amino acid metabolism; Glutathione metabolism; Starch and sucrose metabolism; Amino sugar and nucleotide sugar metabolism; Streptomycin biosynthesis; Polyketide sugar unit biosynthesis; Acarbose and validamycin biosynthesis; Lipopolysaccharide biosynthesis; O-Antigen nucleotide sugar biosynthesis; O-Antigen repeat unit biosynthesis; Exopolysaccharide biosynthesis; Peptidoglycan biosynthesis; Teichoic acid biosynthesis; Glycerolipid metabolism; Inositol phosphate metabolism; Glycerophospholipid metabolism; Pyruvate metabolism; Xylene degradation; Chloroalkane and chloroalkene degradation; Naphthalene degradation; Glyoxylate and dicarboxylate metabolism; Propanoate metabolism; Styrene degradation; Butanoate metabolism; C5-Branched dibasic acid metabolism; One carbon pool by folate; Methane metabolism; Carbon fixation by Calvin cycle; Other carbon fixation pathways; Thiamine metabolism; Riboflavin metabolism; Vitamin B6 metabolism; Nicotinate and nicotinamide metabolism; Pantothenate and CoA biosynthesis; Biotin metabolism; Lipoic acid metabolism; Folate biosynthesis; Porphyrin metabolism; Terpenoid backbone biosynthesis; Nitrogen metabolism; Sulfur metabolism
